One subsystem of Path2Models BMID000000141454, a genome-scale metabolic model of Kitasatospora setae (strain ATCC 33774 / DSM 43861 / JCM 3304 / KCC A-0304 / NBRC 14216 / KM-6054): 30 reactions and 56 genes.
The model assigns no subsystems; reactions are grouped by the KEGG pathway of their KEGG reaction, so a group may be only a fragment of its pathway. Arrows are two-way because the pipeline did not curate directions.

reaction | equation | compartment | EC | gene rule | PMID
L-tyrosine:2-oxoglutarate aminotransferase | 2-oxoglutarate + L-tyrosine zwitterion <-> 3-(4-hydroxyphenyl)pyruvate + L-glutamate | intracellular | 2.6.1.1, 2.6.1.5, 2.6.1.57, 2.6.1.9 | KSE_20690 or KSE_40050 or KSE_56240 or MetaCyc_GJFD_4005_MONOMER | -
Prephenate:NAD+ oxidoreductase(decarboxylating) | prephenate + NAD(+) <-> NADH(2-) + CO(2) + 3-(4-hydroxyphenyl)pyruvate | intracellular | 1.3.1.12, 1.3.1.43, 1.3.1.52 | KSE_57560 or MetaCyc_GJFD_5771_MONOMER | -
Prephenate:NADP+ oxidoreductase(decarboxylating) | CO(2) + 3-(4-hydroxyphenyl)pyruvate + NADPH <-> NADP(+) + prephenate | intracellular | 1.3.1.13, 1.3.1.43 | KSE_57560 or MetaCyc_GJFD_5771_MONOMER | -
Shikimate:NADP+ 3-oxidoreductase | H(+) + NADPH + 3-Dehydroshikimate <-> NADP(+) + shikimate | intracellular | 1.1.1.25, 1.1.1.282 | KSE_14160 or MetaCyc_GJFD_1393_MONOMER | -
ATP:shikimate 3-phosphotransferase | H(+) + 3-phosphoshikimate + ADP <-> ATP + shikimate | intracellular | 2.7.1.71 | KSE_14140 or MetaCyc_GJFD_1391_MONOMER | -
Shikimate:pyrroloquinoline-quinone 3-oxidoreductase | 3-Dehydroshikimate + pyrroloquinoline quinol(3-) <-> pyrroloquinoline quinone + shikimate | intracellular | 1.1.5.8, 1.1.99.25 | KSE_14160 | -
shikimate:NAD+ 3-oxidoreductase | H(+) + NADH(2-) + 3-Dehydroshikimate <-> shikimate + NAD(+) | intracellular | 1.1.1.-, 1.1.1.25, 1.1.1.282 | KSE_14160 | -
L-phenylalanine:NAD+ oxidoreductase (deaminating) | H2O + NAD(+) + L-phenylalanine <-> H(+) + NADH(2-) + NH4(+) + keto-phenylpyruvate | intracellular | 1.4.1.20, 1.4.1.9 | KSE_20690 or KSE_40050 or KSE_56240 | -
chorismate pyruvate-lyase (amino-accepting; anthranilate-forming) | H(+) + anthranilate + H2O + pyruvate <-> NH4(+) + chorismate(2-) | intracellular | 4.1.3.27 | KSE_20550 or KSE_70660 or KSE_70670 | -
5-O-(1-Carboxyvinyl)-3-phosphoshikimate phosphate-lyase (chorismate-forming) | chorismate(2-) + phosphate <-> 5-O-(1-carboxylatovinyl)-3-phosphonatoshikimate | intracellular | 4.2.3.5 | KSE_14150 or KSE_58260 or MetaCyc_GJFD_1392_MONOMER or MetaCyc_GJFD_5840_MONOMER | -
Phosphoenolpyruvate:3-phosphoshikimate 5-O-(1-carboxyvinyl)-transferase | 3-phosphoshikimate + phosphoenolpyruvate <-> 5-O-(1-carboxylatovinyl)-3-phosphonatoshikimate + phosphate | intracellular | 2.5.1.19 | KSE_19030 or KSE_49160 or MetaCyc_GJFD_1890_MONOMER or MetaCyc_GJFD_4917_MONOMER | -
Chorismate pyruvate-lyase (amino-accepting) | H(+) + anthranilate + pyruvate + L-glutamate <-> chorismate(2-) + L-glutamine zwitterion | intracellular | 4.1.3.27 | KSE_20550 or KSE_70660 or KSE_70670 or MetaCyc_GJFD_2042_MONOMER or MetaCyc_GJFD_2144_MONOMER or MetaCyc_GJFD_5921_MONOMER | -
Chorismate pyruvatemutase | chorismate(2-) <-> prephenate | intracellular | 5.4.99.5 | KSE_27830 or MetaCyc_GJFD_2775_MONOMER | -
prephenate hydro-lyase (decarboxylating; phenylpyruvate-forming) | H(+) + prephenate <-> CO(2) + H2O + keto-phenylpyruvate | intracellular | 1.3.1.12, 4.2.1.51, 4.2.1.91 | KSE_40980 or MetaCyc_GJFD_4093_MONOMER | -
1-(2-Carboxyphenylamino)-1-deoxy-D-ribulose-5-phosphate carboxy-lyase(cyclizing) | H(+) + 1-(2-carboxylatophenylamino)-1-deoxy-D-ribulose 5-phosphate(3-) <-> CO(2) + H2O + (1S,2R)-1-C-(indol-3-yl)glycerol 3-phosphate(2-) | intracellular | 4.1.1.48 | KSE_20510 or MetaCyc_GJFD_2038_MONOMER | -
L-serine hydro-lyase [adding 1-C-(indol-3-yl)glycerol 3-phosphate; L-tryptophan and glyceraldehyde-3-phosphate-forming] | H2O + D-glyceraldehyde 3-phosphate + L-tryptophan zwitterion <-> L-serine + (1S,2R)-1-C-(indol-3-yl)glycerol 3-phosphate(2-) | intracellular | 4.2.1.20 | KSE_20490 or KSE_20500 or KSE_40060 or MetaCyc_GJFD_1662_MONOMER or MetaCyc_GJFD_2036_MONOMER or MetaCyc_GJFD_2037_MONOMER or MetaCyc_GJFD_4006_MONOMER | -
(1S,2R)-1-C-(indol-3-yl)glycerol 3-phosphate D-glyceraldehyde-3-phosphate-lyase | indole + D-glyceraldehyde 3-phosphate <-> (1S,2R)-1-C-(indol-3-yl)glycerol 3-phosphate(2-) | intracellular | 4.1.2.8, 4.2.1.20 | KSE_20490 or MetaCyc_GJFD_1662_MONOMER or MetaCyc_GJFD_2036_MONOMER or MetaCyc_GJFD_2037_MONOMER or MetaCyc_GJFD_4006_MONOMER | -
L-serine hydro-lyase (adding indole; L-tryptophan-forming) | H2O + L-tryptophan zwitterion <-> indole + L-serine | intracellular | 4.2.1.122, 4.2.1.20 | KSE_20500 or KSE_40060 or KSE_20490 or MetaCyc_GJFD_1662_MONOMER or MetaCyc_GJFD_2036_MONOMER or MetaCyc_GJFD_2037_MONOMER or MetaCyc_GJFD_4006_MONOMER | -
L-arogenate hydro-lyase (decarboxylating; L-phenylalanine-forming) | H(+) + L-arogenate(1-) <-> CO(2) + H2O + L-phenylalanine | intracellular | 4.2.1.51, 4.2.1.91 | KSE_40980 | -
L-Phenylalanine:2-oxoglutarate aminotransferase | 2-oxoglutarate + L-phenylalanine <-> keto-phenylpyruvate + L-glutamate | intracellular | 2.6.1.1, 2.6.1.24, 2.6.1.42, 2.6.1.5, 2.6.1.57, 2.6.1.58, 2.6.1.60, 2.6.1.7, 2.6.1.9 | KSE_20690 or KSE_40050 or KSE_56240 or MetaCyc_GJFD_4005_MONOMER or MetaCyc_GJFD_3206_MONOMER or MetaCyc_GJFD_5618_MONOMER | -
L-Phenylalanine:oxygen oxidoreductase (deaminating) | H2O + dioxygen + L-phenylalanine <-> NH4(+) + keto-phenylpyruvate + hydrogen peroxide | intracellular | 1.4.3.2 | KSE_20690 or KSE_40050 or KSE_56240 | -
L-Tyrosine:oxygen oxidoreductase (deaminating) | H(+) + H2O + dioxygen + L-tyrosine zwitterion <-> H(+) + NH4(+) + 3-(4-hydroxyphenyl)pyruvate + hydrogen peroxide | intracellular | 1.4.3.2 | KSE_20690 or KSE_40050 or KSE_56240 | -
L-tyrosine:pyruvate aminotransferase | pyruvate + L-tyrosine zwitterion <-> 3-(4-hydroxyphenyl)pyruvate + L-alanine zwitterion | intracellular | 2.6.1.58 | KSE_20690 or KSE_40050 or KSE_56240 | -
L-phenylalanine:pyruvate aminotransferase | pyruvate + L-phenylalanine <-> keto-phenylpyruvate + L-alanine zwitterion | intracellular | 2.6.1.58 | KSE_20690 or KSE_40050 or KSE_56240 | -
Phosphoenolpyruvate:D-erythrose-4-phosphate C-(1-carboxyvinyl)transferase (phosphate hydrolysing, 2-carboxy-2-oxoethyl-forming) | H2O + D-erythrose 4-phosphate(2-) + phosphoenolpyruvate <-> 7-phospho-2-dehydro-3-deoxy-D-arabino-heptonate + phosphate | intracellular | 2.5.1.54, 4.1.2.15 | KSE_21560 or KSE_58320 or KSE_59050 or MetaCyc_GJFD_1793_MONOMER or MetaCyc_GJFD_2143_MONOMER or MetaCyc_GJFD_5846_MONOMER or MetaCyc_GJFD_5918_MONOMER | -
2-Dehydro-3-deoxy-D-arabino-heptonate 7-phosphate phosphate-lyase (cyclyzing) | (-)-3-dehydroquinate + phosphate <-> 7-phospho-2-dehydro-3-deoxy-D-arabino-heptonate | intracellular | 4.2.3.4, 4.6.1.3 | KSE_14130 or MetaCyc_GJFD_1390_MONOMER | -
N-(5-Phospho-D-ribosyl)anthranilate:pyrophosphate phosphoribosyl-transferase | anthranilate + 5-phosphoribosyl diphosphate <-> diphosphate(3-) + N-(5-phosphonato-beta-D-ribosyl)anthranilate | intracellular | 2.4.2.18 | KSE_21830 or KSE_70690 or MetaCyc_GJFD_2169_MONOMER or MetaCyc_GJFD_7074_MONOMER | -
N-(5-Phospho-beta-D-ribosyl)anthranilate ketol-isomerase | N-(5-phosphonato-beta-D-ribosyl)anthranilate <-> 1-(2-carboxylatophenylamino)-1-deoxy-D-ribulose 5-phosphate(3-) | intracellular | 5.3.1.24 | KSE_20650 or MetaCyc_GJFD_2038_MONOMER | -
3-Dehydroquinate hydro-lyase | H2O + 3-Dehydroshikimate <-> (-)-3-dehydroquinate | intracellular | 4.2.1.10 | KSE_14120 or MetaCyc_GJFD_1389_MONOMER | -
2-oxopropanal:D-fructose 1,6-bisphosphate glycerone-phosphotransferase | methylglyoxal + D-fructofuranose 1,6-bisphosphate(4-) <-> 1-deoxy-D-threo-hexo-2,5-diulose 6-phosphate + D-glyceraldehyde 3-phosphate | intracellular | 2.2.1.11 | MetaCyc_GJFD_3837_MONOMER | -

Subsystem: Phenylalanine, tyrosine and tryptophan biosynthesis